Pentose phosphate pathway in an organism or community that the file does not name
Subsystem of aa_id (SysBioChalmers/nomenclature-toolbox), a genome-scale metabolic model of an organism or community that the file does not name. It holds 10 reactions and 11 genes.
The model file names no subsystems; reactions are grouped by the subsystem or pathway that their identifiers have in BiGG, VMH, KEGG or MetaCyc, so a group may be only a fragment of its pathway.

1. beta-D-Glucose-6-phosphate:NADP+ 1-oxoreductase (rxn01975_c0), EC 1.1.1.49
   NADP + beta-D-Glucose 6-phosphate ⇌ H+ + NADPH + 6-phospho-D-glucono-1-5-lactone  (cytosol)
   Genes: kb|g.84.peg.1368

2. 6-Phospho-D-glucono-1,5-lactone lactonohydrolase (rxn01476_c0), EC 3.1.1.31
   H2O + 6-phospho-D-glucono-1-5-lactone → H+ + 6-Phospho-D-gluconate  (cytosol)
   Genes: kb|g.84.peg.1120

3. 6-Phospho-D-gluconate:NADP+ 2-oxidoreductase (decarboxylating) (rxn01115_c0), EC 1.1.1.351, 1.1.1.44
   NADP + 6-Phospho-D-gluconate → CO2 + NADPH + D-Ribulose5-phosphate  (cytosol)
   Genes: kb|g.84.peg.1056

4. D-Ribulose-5-phosphate 3-epimerase (rxn01116_c0), EC 5.1.3.1
   D-Ribulose5-phosphate ⇌ D-Xylulose5-phosphate  (cytosol)
   Genes: kb|g.84.peg.1827

5. Sedoheptulose-7-phosphate:D-glyceraldehyde-3-phosphate (rxn01200_c0), EC 2.2.1.1
   Glyceraldehyde3-phosphate + Sedoheptulose7-phosphate ⇌ D-Xylulose5-phosphate + ribose-5-phosphate  (cytosol)
   Genes: kb|g.84.peg.1068

6. ATP:D-ribose 5-phosphotransferase (rxn00772_c0), EC 2.7.1.15
   ATP + D-Ribose ⇌ ADP + ribose-5-phosphate  (cytosol)
   Genes: kb|g.84.peg.896

7. ATP:D-ribose-5-phosphate pyrophosphotransferase (rxn00770_c0), EC 2.7.6.1
   ATP + ribose-5-phosphate ⇌ AMP + PRPP  (cytosol)
   Genes: kb|g.84.peg.291 or kb|g.84.peg.1822

8. D-Ribose-5-phosphate ketol-isomerase (rxn00777_c0), EC 5.3.1.6
   ribose-5-phosphate ⇌ D-Ribulose5-phosphate  (cytosol)
   Genes: kb|g.84.peg.1677 or kb|g.84.peg.100

9. D-Xylulose 5-phosphate D-glyceraldehyde-3-phosphate-lyase (rxn01187_c0), EC 4.1.2.22, 4.1.2.9
   H+ + Phosphate + D-Xylulose5-phosphate → Acetylphosphate + H2O + Glyceraldehyde3-phosphate  (cytosol)
   Genes: kb|g.84.peg.2232

10. Deoxyribokinase (rxn01987_c0), EC 2.7.1.15
   ADP + deoxyribose-5-phosphate ⇌ ATP + Thyminose  (cytosol)
   Genes: kb|g.84.peg.896

Genes: kb|g.84.peg.1068, kb|g.84.peg.1827, kb|g.84.peg.1368, kb|g.84.peg.896, kb|g.84.peg.2232, kb|g.84.peg.291, kb|g.84.peg.1822, kb|g.84.peg.1677, kb|g.84.peg.100, kb|g.84.peg.1056, kb|g.84.peg.1120